Cysteine and methionine metabolism in Sulfolobus islandicus (strain M.16.27)
Subsystem of Path2Models BMID000000141054, a genome-scale metabolic model of Sulfolobus islandicus (strain M.16.27). It holds 33 reactions and 36 genes.
The model assigns no subsystems; reactions are grouped by the KEGG pathway of their KEGG reaction, so a group may be only a fragment of its pathway. Arrows are two-way because the pipeline did not curate directions.

1. ATP:L-aspartate 4-phosphotransferase, EC 2.7.2.4
   ATP + L-aspartate(1-) ⇌ 4-phosphonato-L-aspartic acid(2-) + ADP  (intracellular)
   Genes: M1627_RS06935 or MetaCyc_GH3D_2225_MONOMER or MetaCyc_GH3D_1436_MONOMER

2. L-Aspartate-4-semialdehyde:NADP+ oxidoreductase (phosphorylating), EC 1.2.1.11
   H(+) + 4-phosphonato-L-aspartic acid(2-) + NADPH ⇌ L-aspartate 4-semialdehyde + NADP(+) + phosphate  (intracellular)
   Genes: asd or MetaCyc_GH3D_1437_MONOMER or MetaCyc_GH3D_2955_MONOMER

3. L-Homoserine:NAD+ oxidoreductase, EC 1.1.1.3
   H(+) + NADH(2-) + L-aspartate 4-semialdehyde ⇌ L-homoserine zwitterion + NAD(+)  (intracellular)
   Genes: M1627_RS07955

4. L-homoserine:NADP+ oxidoreductase, EC 1.1.1.3
   H(+) + L-aspartate 4-semialdehyde + NADPH ⇌ L-homoserine zwitterion + NADP(+)  (intracellular)
   Genes: M1627_RS07955 or MetaCyc_GH3D_1653_MONOMER

5. (R)-2-hydroxyacid:NADP+ oxidoreductase, EC 1.1.1.-, 1.1.1.272, 1.1.1.338
   H(+) + 3-sulfonatopyruvate(2-) + NADPH ⇌ NADP(+) + (R)-3-sulfolactate  (intracellular)
   Genes: M1627_RS02250

6. (R)-2-hydroxyacid:NAD+ oxidoreductase, EC 1.1.1.-, 1.1.1.272, 1.1.1.337
   H(+) + NADH(2-) + 3-sulfonatopyruvate(2-) ⇌ (R)-3-sulfolactate + NAD(+)  (intracellular)
   Genes: M1627_RS02250

7. S-methyl-5'-thioadenosine:phosphate S-methyl-5-thio-alpha-D-ribosyl-transferase, EC 2.4.2.28
   adenine + S-methyl-5-thio-alpha-D-ribose 1-phosphate(2-) ⇌ 5'-S-methyl-5'-thioadenosine + phosphate  (intracellular)
   Genes: M1627_RS00695 or M1627_RS13385 or MetaCyc_GH3D_144_MONOMER

8. S-adenosylmethioninamine:putrescine 3-aminopropyltransferase, EC 2.5.1.16
   H(+) + spermidine(3+) + 5'-S-methyl-5'-thioadenosine ⇌ putrescine + S-adenosylmethioninaminium  (intracellular)
   Genes: M1627_RS07175 or MetaCyc_GH3D_1486_MONOMER

9. S-adenosyl-L-methionine carboxy-lyase [(5-deoxy-5-adenosyl)(3-aminopropyl)methylsulfonium-forming], EC 4.1.1.50
   H(+) + S-adenosyl-L-methionine ⇌ CO(2) + S-adenosylmethioninaminium  (intracellular)
   Genes: speD or speD or MetaCyc_GH3D_1720_MONOMER or MetaCyc_GH3D_1764_MONOMER

10. S-adenosylmethioninamine:spermidine 3-aminopropyltransferase, EC 2.5.1.16, 2.5.1.22
   H(+) + 5'-S-methyl-5'-thioadenosine + spermine(4+) ⇌ spermidine(3+) + S-adenosylmethioninaminium  (intracellular)
   Genes: M1627_RS07175 or MetaCyc_GH3D_1486_MONOMER

11. L-cysteate:2-oxoglutarate aminotransferase, EC 2.6.1.1
   2-oxoglutarate + L-cysteate(1-) ⇌ 3-sulfonatopyruvate(2-) + L-glutamate  (intracellular)
   Genes: M1627_RS06860 or MetaCyc_GH3D_1420_MONOMER

12. 3-sulfino-L-alanine:2-oxoglutarate aminotransferase, EC 2.6.1.-, 2.6.1.1
   2-oxoglutarate + 3-sulfino-L-alanine ⇌ 3-sulfinyl-pyruvate + L-glutamate  (intracellular)
   Genes: M1627_RS06860

13. L-Cysteine:2-oxoglutarate aminotransferase, EC 2.6.1.1, 2.6.1.3
   2-oxoglutarate + L-cysteine zwitterion ⇌ 3-mercaptopyruvate + L-glutamate  (intracellular)
   Genes: M1627_RS06860

14. 3-Mercaptopyruvate:cyanide sulfurtransferase, EC 2.8.1.2
   pyruvate + trioxidosulfanidosulfate(1-) ⇌ 3-mercaptopyruvate + HSO(3)(-)  (intracellular)
   Genes: M1627_RS12565

15. L-cysteine:2-oxoglutarate aminotransferase, EC 2.6.1.1
   2-oxoglutarate + L-cysteine zwitterion ⇌ 3-mercaptopyruvate + glutamate(1-)  (intracellular)
   Genes: M1627_RS06860

16. 3-sulfolactate bisulfite-lyase, EC 4.4.1.24
   pyruvate + HSO(3)(-) ⇌ 3-sulfonatolactate(2-)  (intracellular)
   Genes: M1627_RS02255 or M1627_RS02260

17. O-acetyl-L-homoserine acetate-lyase (L-homocysteine forming), EC 2.5.1.49
   H(+) + thioredoxin + trioxidosulfanidosulfate(1-) + O-acetyl-L-homoserine zwitterion ⇌ homocysteine zwitterion + thioredoxin disulfide + acetate + HSO(3)(-)  (intracellular)
   Genes: M1627_RS00820

18. O3-acetyl-L-serine:hydrogen-sulfide 2-amino-2-carboxyethyltransferase, EC 2.5.1.47, 2.5.1.49, 2.5.1.65, 4.2.99.8
   acetate + L-cysteine zwitterion ⇌ O-acetyl-L-serine zwitterion + hydrogen sulfide  (intracellular)
   Genes: M1627_RS09330

19. O4-succinyl-L-homoserine:hydrogen sulfide S-(3-amino-3-carboxypropyl)transferase, EC 2.5.1.-, 2.5.1.48, 4.2.99.9
   O-succinyl-L-homoserinate(1-) + hydrogen sulfide ⇌ homocysteine zwitterion + succinate(2-)  (intracellular)
   Genes: M1627_RS00820

20. 5-Methyltetrahydropteroyltri-L-glutamate:L-homocysteine S-methyltransferase, EC 2.1.1.14
   homocysteine zwitterion + 5-methyltetrahydropteroyltri-L-glutamate(4-) ⇌ tetrahydropteroyltri-L-glutamate(4-) + L-methionine zwitterion  (intracellular)
   Genes: M1627_RS09065 or M1627_RS09070 or MetaCyc_GH3D_1879_MONOMER or MetaCyc_GH3D_1878_MONOMER

21. ATP:L-methionine S-adenosyltransferase, EC 2.5.1.6
   H2O + ATP + L-methionine zwitterion ⇌ diphosphate(3-) + S-adenosyl-L-methionine + phosphate  (intracellular)
   Genes: M1627_RS10130 or MetaCyc_GH3D_2095_MONOMER

22. S-Adenosyl-L-methionine:DNA (cytosine-5-)-methyltransferase, EC 2.1.1.37
   H(+) + a DNA 5-methylcytosine + S-adenosyl-L-homocysteine ⇌ DNA-Cytosines + S-adenosyl-L-methionine  (intracellular)
   Genes: M1627_RS09795 or MetaCyc_GH3D_2026_MONOMER or MetaCyc_GH3D_1053_MONOMER

23. S-Adenosyl-L-methionine:L-homocysteine S-methyltransferase, EC 2.1.1.-, 2.1.1.10
   H(+) + S-adenosyl-L-homocysteine + L-methionine zwitterion ⇌ homocysteine zwitterion + S-adenosyl-L-methionine  (intracellular)
   Genes: M1627_RS09065 or M1627_RS09070

24. S-Adenosyl-L-homocysteine hydrolase, EC 3.3.1.1
   S-adenosyl-L-homocysteine + H2O ⇌ homocysteine zwitterion + adenosine  (intracellular)
   Genes: ahcY or MetaCyc_GH3D_1489_MONOMER

25. 5-Methyltetrahydrofolate:L-homocysteine S-methyltransferase, EC 2.1.1.13, 2.1.1.14
   L-methionine zwitterion + (6S)-5,6,7,8-tetrahydrofolate ⇌ homocysteine zwitterion + 5-methyltetrahydrofolate(2-)  (intracellular)
   Genes: M1627_RS09065 or M1627_RS09070

26. Trimethylaminoacetate:L-homosysteine S-methyltransferase, EC 2.1.1.5
   homocysteine zwitterion + betaine ⇌ N,N-dimethylglycine zwitterion + L-methionine zwitterion  (intracellular)
   Genes: M1627_RS09065 or M1627_RS09070

27. O-acetyl-L-homoserine:hydrogen sulfide S-(3-amino-3-carboxypropyl)transferase, EC 2.5.1.49, 4.2.99.10, 4.2.99.8
   O-acetyl-L-homoserine zwitterion + hydrogen sulfide ⇌ homocysteine zwitterion + acetate  (intracellular)
   Genes: M1627_RS00820

28. O-Acetyl-L-homoserine succinate-lyase (adding cysteine), EC 2.5.1.48, 2.5.1.49, 4.2.99.9
   H(+) + acetate + L-cystathionine dizwitterion ⇌ L-cysteine zwitterion + O-acetyl-L-homoserine zwitterion  (intracellular)
   Genes: M1627_RS00820

29. O-Succinyl-L-homoserine succinate-lyase (adding cysteine), EC 2.5.1.48, 4.2.99.9
   H(+) + succinate(2-) + L-cystathionine dizwitterion ⇌ L-cysteine zwitterion + O-succinyl-L-homoserinate(1-)  (intracellular)
   Genes: M1627_RS00820

30. O-Succinyl-L-homoserine succinate-lyase (deaminating; 2-oxobutanoate-forming), EC 2.5.1.48, 4.2.99.9
   H(+) + H2O + O-succinyl-L-homoserinate(1-) ⇌ 2 H(+) + NH4(+) + 2-oxobutanoate + succinate(2-)  (intracellular)
   Genes: M1627_RS00820

31. S-(5-deoxy-D-ribos-5-yl)-L-homocysteine homocysteine-lyase [(4S)-4,5-dihydroxypentan-2,3-dione-forming], EC 4.4.1.21
   homocysteine zwitterion + (S)-4,5-dihydroxypentane-2,3-dione ⇌ S-(5-deoxy-D-ribos-5-yl)-L-homocysteine zwitterion  (intracellular)

32. S-Adenosyl-L-homocysteine homocysteinylribohydrolase, EC 3.2.2.9
   adenine + S-(5-deoxy-D-ribos-5-yl)-L-homocysteine zwitterion ⇌ S-adenosyl-L-homocysteine + H2O  (intracellular)

33. 5-Methylthio-5-deoxy-D-ribose-1-phosphate ketol-isomerase, EC 5.3.1.23
   S-methyl-5-thio-alpha-D-ribose 1-phosphate(2-) ⇌ S-methyl-5-thio-D-ribulose 1-phosphate(2-)  (intracellular)
   Genes: MetaCyc_GH3D_2551_MONOMER

Genes: M1627_RS06935, MetaCyc_GH3D_2225_MONOMER, MetaCyc_GH3D_1436_MONOMER, asd, MetaCyc_GH3D_1437_MONOMER, MetaCyc_GH3D_2955_MONOMER, M1627_RS07955, MetaCyc_GH3D_1653_MONOMER, M1627_RS00695, M1627_RS13385, MetaCyc_GH3D_144_MONOMER, M1627_RS07175, MetaCyc_GH3D_1486_MONOMER, speD, MetaCyc_GH3D_1720_MONOMER, MetaCyc_GH3D_1764_MONOMER, M1627_RS09065, M1627_RS09070, MetaCyc_GH3D_1879_MONOMER, MetaCyc_GH3D_1878_MONOMER, M1627_RS10130, MetaCyc_GH3D_2095_MONOMER, ahcY, MetaCyc_GH3D_1489_MONOMER, M1627_RS09795, MetaCyc_GH3D_2026_MONOMER, MetaCyc_GH3D_1053_MONOMER, M1627_RS00820, M1627_RS09330, M1627_RS06860, MetaCyc_GH3D_1420_MONOMER, M1627_RS02250, M1627_RS02255, M1627_RS02260, M1627_RS12565, MetaCyc_GH3D_2551_MONOMER